Path2Models BMID000000140386: Benzoate degradation
Organism: Deinococcus deserti (strain VCD115 / DSM 17065 / LMG 22923)
14 reactions and 33 genes.
The model assigns no subsystems; reactions are grouped by the KEGG pathway of their KEGG reaction, so a group may be only a fragment of its pathway. Arrows are two-way because the pipeline did not curate directions.

reaction | equation | compartment | EC | gene rule | PMID
MNXR341_i: Acetyl-CoA:acetyl-CoA C-acetyltransferase | CoA + acetoacetyl-CoA(4-) ⇌ 2 acetyl-CoA(4-) | intracellular | 2.3.1.16, 2.3.1.9 | Deide_01560 or Deide_03560 or Deide_09670 or Deide_16670 | -
MNXR209_i: Succinyl-CoA:acetyl-CoA C-acyltransferase | CoA + 3-oxoadipyl-CoA(5-) ⇌ acetyl-CoA(4-) + succinyl-CoA(5-) | intracellular | 2.3.1.-, 2.3.1.16, 2.3.1.174 | Deide_17240 | -
MNXR353_i: acetaldehyde:NAD+ oxidoreductase (CoA-acetylating) | H(+) + NADH(2-) + acetyl-CoA(4-) ⇌ CoA + acetaldehyde + NAD(+) | intracellular | 1.2.1.10 | MetaCyc_GHOM_3326_MONOMER or MetaCyc_GHOM_3043_MONOMER or MetaCyc_GHOM_517_MONOMER | -
MNXR7517_i: benzene,NADH:oxygene 1,2-oxidoreductase | H(+) + NADH(2-) + benzene + dioxygen ⇌ cis-1,2-dihydrobenzene-1,2-diol + NAD(+) | intracellular | 1.14.12.3 | Deide_16700 | -
MNXR4119_i: Protocatechuate:oxygen 3,4-oxidoreductase (decyclizing) | 2 H(+) + 3-carboxy-cis,cis-muconate(3-) ⇌ 3,4-dihydroxybenzoate + dioxygen | intracellular | 1.13.11.3 | Deide_1p01320 or Deide_1p01330 or MetaCyc_GHOM_3193_MONOMER or MetaCyc_GHOM_3194_MONOMER | -
MNXR3655_i: 2-Carboxy-2,5-dihydro-5-oxofuran-2-acetate lyase (decyclizing) | H(+) + 3-carboxy-cis,cis-muconate(3-) ⇌ 2-(carboxylatomethyl)-5-oxo-2,5-dihydro-2-furoate(2-) | intracellular | 5.5.1.2 | Deide_1p01310 or MetaCyc_GHOM_3192_MONOMER | -
MNXR228_i: 4-Carboxymuconolactone carboxy-lyase | H(+) + 2-(carboxylatomethyl)-5-oxo-2,5-dihydro-2-furoate(2-) ⇌ CO(2) + 5-oxo-4,5-dihydro-2-furylacetate | intracellular | 4.1.1.44 | Deide_12681 or Deide_1p01340 or MetaCyc_GHOM_1140_MONOMER or MetaCyc_GHOM_1440_MONOMER | -
MNXR4008_i: 4-carboxymethylbut-3-en-4-olide enol-lactonohydrolase | H2O + 5-oxo-4,5-dihydro-2-furylacetate ⇌ H(+) + 3-oxoadipate | intracellular | 3.1.1.24 | Deide_1p01340 or MetaCyc_GHOM_3195_MONOMER | -
MNXR8533_i: Glutaconyl-1-CoA carboxy-lyase | H(+) + trans-glutaconyl-CoA ⇌ CO(2) + crotonoyl-CoA(4-) | intracellular | 1.3.8.6, 4.1.1.70 | MetaCyc_GHOM_3427_MONOMER | -
MNXR1863_i: (S)-3-Hydroxybutanoyl-CoA hydro-lyase | H2O + crotonoyl-CoA(4-) ⇌ (S)-3-hydroxybutanoyl-CoA(4-) | intracellular | 4.2.1.-, 4.2.1.116, 4.2.1.17, 4.2.1.55 | Deide_20250 or Deide_07160 or MetaCyc_GHOM_215_MONOMER or MetaCyc_GHOM_483_MONOMER or MetaCyc_GHOM_517_MONOMER or MetaCyc_GHOM_820_MONOMER or MetaCyc_GHOM_2290_MONOMER | -
MNXR5688_i: (S)-3-Hydroxybutanoyl-CoA:NADP+ oxidoreductase | H(+) + acetoacetyl-CoA(4-) + NADPH ⇌ (S)-3-hydroxybutanoyl-CoA(4-) + NADP(+) | intracellular | 1.1.1.157, 1.1.1.35 | Deide_01590 or Deide_09650 or Deide_17260 | -
MNXR59375_i: 4-Oxalocrotonate carboxy-lyase | H(+) + (3E)-2-oxohex-3-enedioate ⇌ CO(2) + 2-Hydroxy-2,4-pentadienoate | intracellular | 4.1.1.77 | MetaCyc_GHOM_3276_MONOMER | -
MNXR3656_i: 2,5-Dihydro-5-oxofuran-2-acetate lyase (decyclizing) | H(+) + cis,cis-muconate ⇌ 5-oxo-2,5-dihydro-2-furylacetate | intracellular | 5.5.1.1 | MetaCyc_GHOM_906_MONOMER | -
MNXR232_i: 4-Hydroxybenzoyl-CoA hydrolase | H2O + 4-hydroxybenzoyl-CoA(4-) ⇌ H(+) + CoA + 4-hydroxybenzoate | intracellular | 3.1.2.23 | MetaCyc_GHOM_1761_MONOMER | -